A KEGG organism pathway
Organism: Halorhabdus sp. SVX81 (Prokaryotes > Archaea > Methanobacteriota > Halorhabdus)
Genes are placed on KEGG's reference pathway by orthology. The organism may not use every step.

Reaction sequence 1
1) ADP => dADP. dADP + Thioredoxin disulfide + H2O <=> Thioredoxin + ADP (R02017, EC 1.17.4.1). Catalysed by ribonucleoside-diphosphate reductase alpha chain: nrdA (SVXHr_0336), nrdA2 (SVXHr_2228); ribonucleoside-diphosphate reductase beta chain: nrdB (SVXHr_2229).
2) dADP <=> dATP. ATP + dADP <=> ADP + dATP (R01137, EC 2.7.4.6). Catalysed by nucleoside-diphosphate kinase: ndk (SVXHr_0846).
3) New starting compound: GDP => dGDP. dGDP + Thioredoxin disulfide + H2O <=> GDP + Thioredoxin (R02019, EC 1.17.4.1). Catalysed by ribonucleoside-diphosphate reductase alpha chain: nrdA, nrdA2; ribonucleoside-diphosphate reductase beta chain: nrdB.
4) dGDP <=> dGTP. ATP + dGDP <=> ADP + dGTP (R01857, EC 2.7.4.6). Catalysed by nucleoside-diphosphate kinase: ndk.
5) New starting compound: CDP => dCDP. dCDP + Thioredoxin disulfide + H2O <=> Thioredoxin + CDP (R02024, EC 1.17.4.1). Catalysed by ribonucleoside-diphosphate reductase alpha chain: nrdA, nrdA2; ribonucleoside-diphosphate reductase beta chain: nrdB.
6) dCDP <=> dCTP. ATP + dCDP <=> ADP + dCTP (R02326, EC 2.7.4.6). Catalysed by nucleoside-diphosphate kinase: ndk.
7) New starting compound: UDP <=> dUDP. dUDP + Thioredoxin disulfide + H2O <=> Thioredoxin + UDP (R02018, EC 1.17.4.1). Catalysed by ribonucleoside-diphosphate reductase alpha chain: nrdA, nrdA2; ribonucleoside-diphosphate reductase beta chain: nrdB.
8) dUDP <=> dUTP. ATP + dUDP <=> ADP + dUTP (R02331, EC 2.7.4.6). Catalysed by nucleoside-diphosphate kinase: ndk.

Reaction sequence 2
1) UDP <=> dUDP. Reaction R02018 (nrdA, nrdA2, nrdB), as in step 7 of reaction sequence 1.
2) dUDP <=> dUTP. Reaction R02331 (ndk), as in step 8 of reaction sequence 1.
3) dUTP => dUMP. dUTP + H2O <=> dUMP + Diphosphate (R02100, EC 3.6.1.23). Catalysed by dUTP diphosphatase: dut (SVXHr_2704).
4) dUMP => dTMP. 5,10-Methylenetetrahydrofolate + dUMP + NADPH + H+ <=> Tetrahydrofolate + dTMP + NADP+ (R06613, EC 2.1.1.148). Catalysed by thymidylate synthase (FAD): thyX (SVXHr_1688).
5) dTMP => dTDP. ATP + dTMP <=> ADP + dTDP (R02094, EC 2.7.4.9). Catalysed by dTMP kinase: tmk (SVXHr_0326).
6) dTDP <=> dTTP. ATP + dTDP <=> ADP + dTTP (R02093, EC 2.7.4.6). Catalysed by nucleoside-diphosphate kinase: ndk.

Reaction sequence 3
1) UMP <=> UDP. ATP + UMP <=> ADP + UDP (R00158, EC 2.7.4.22). Catalysed by uridylate kinase: pyrH (SVXHr_2589).
2) UDP <=> UTP. ATP + UDP <=> ADP + UTP (R00156, EC 2.7.4.6). Catalysed by nucleoside-diphosphate kinase: ndk.
3) UTP => CTP. ATP + UTP + Ammonia <=> ADP + Orthophosphate + CTP (R00571, EC 6.3.4.2). Catalysed by CTP synthase: pyrG (SVXHr_1147). Alternatively: ATP + UTP + L-Glutamine + H2O <=> ADP + Orthophosphate + CTP + L-Glutamate (R00573, EC 6.3.4.2). Catalysed by CTP synthase: pyrG.
4) CTP <=> CDP. ATP + CDP <=> ADP + CTP (R00570, EC 2.7.4.6). Catalysed by nucleoside-diphosphate kinase: ndk.

Reaction sequence 4
1) IMP => N6-(1,2-Dicarboxyethyl)-AMP. GTP + IMP + L-Aspartate <=> GDP + Orthophosphate + N6-(1,2-Dicarboxyethyl)-AMP (R01135, EC 6.3.4.4). Catalysed by adenylosuccinate synthase: purA (SVXHr_1394).
2) N6-(1,2-Dicarboxyethyl)-AMP => AMP. N6-(1,2-Dicarboxyethyl)-AMP <=> Fumarate + AMP (R01083, EC 4.3.2.2). Catalysed by adenylosuccinate lyase: purB (SVXHr_1944).
3) AMP <=> ADP. ATP + AMP <=> 2 ADP (R00127, EC 2.7.4.3). Catalysed by adenylate kinase: adk (SVXHr_2250); adenylate kinase: fap7 (SVXHr_1217).
4) ADP <=> ATP. ATP + NDP <=> ADP + Nucleoside triphosphate (R00331, EC 2.7.4.6). Catalysed by nucleoside-diphosphate kinase: ndk.

Reaction sequence 5 (genes listed for only part of it)
1) IMP => Xanthosine 5'-phosphate. IMP + NAD+ + H2O <=> Xanthosine 5'-phosphate + NADH + H+ (R01130, EC 1.1.1.205). Catalysed by IMP dehydrogenase: guaB (SVXHr_1791), guaB2 (SVXHr_1891).
2) Xanthosine 5'-phosphate => GMP. ATP + Xanthosine 5'-phosphate + Ammonia <=> AMP + Diphosphate + GMP (R01230, EC 6.3.5.2). Catalysed by GMP synthase (glutamine-hydrolysing): guaA2 (SVXHr_0963), guaA3 (SVXHr_1148), guaA4 (SVXHr_2134). Alternatively: ATP + Xanthosine 5'-phosphate + L-Glutamine + H2O <=> AMP + Diphosphate + GMP + L-Glutamate (R01231, EC 6.3.5.2). Catalysed by GMP synthase (glutamine-hydrolysing): guaA2, guaA3, guaA4.
3) GMP <=> GDP. Reaction R00332. No gene is listed for this step.
4) GDP <=> GTP. ATP + GDP <=> ADP + GTP (R00330, EC 2.7.4.6). Catalysed by nucleoside-diphosphate kinase: ndk.

Further reactions
IMP => Inosine. IMP + H2O <=> Inosine + Orthophosphate (R01126, EC 3.1.3.5). Catalysed by 5'/3'-nucleotidase: surE (SVXHr_1313).
AMP => Adenosine. AMP + H2O <=> Adenosine + Orthophosphate (R00183, EC 3.1.3.5). Catalysed by 5'/3'-nucleotidase: surE.
GMP => Guanosine. GMP + H2O <=> Guanosine + Orthophosphate (R01227, EC 3.1.3.5). Catalysed by 5'/3'-nucleotidase: surE.
Guanosine <=> Guanine. Guanosine + Orthophosphate <=> Guanine + alpha-D-Ribose 1-phosphate (R02147, EC 2.4.2.15). Catalysed by guanosine phosphorylase: udp (SVXHr_1586).
Adenine <=> AMP. AMP + Diphosphate <=> Adenine + 5-Phospho-alpha-D-ribose 1-diphosphate (R00190, EC 2.4.2.7). Catalysed by adenine phosphoribosyltransferase: apt (SVXHr_1038).
dGMP => Deoxyguanosine. dGMP + H2O <=> Deoxyguanosine + Orthophosphate (R01968, EC 3.1.3.5). Catalysed by 5'/3'-nucleotidase: surE.
Uracil => UMP. UMP + Diphosphate <=> Uracil + 5-Phospho-alpha-D-ribose 1-diphosphate (R00966, EC 2.4.2.9). Catalysed by uracil phosphoribosyltransferase: upp (SVXHr_0076).
UMP => Uridine. UMP + H2O <=> Uridine + Orthophosphate (R00963, EC 3.1.3.5). Catalysed by 5'/3'-nucleotidase: surE.
Uridine <=> Uracil. Uridine + Orthophosphate <=> Uracil + alpha-D-Ribose 1-phosphate (R01876, EC 2.4.2.3). Catalysed by uridine phosphorylase: udp2 (SVXHr_1806).
CMP => Cytidine. CMP + H2O <=> Cytidine + Orthophosphate (R00511, EC 3.1.3.5). Catalysed by 5'/3'-nucleotidase: surE.
CMP <=> CDP. ATP + CMP <=> ADP + CDP (R00512, EC 2.7.4.25). Catalysed by CMP/dCMP kinase: cmk (SVXHr_2248).
Cytidine => Uridine. Cytidine + H2O <=> Uridine + Ammonia (R01878, EC 3.5.4.5). Catalysed by cytidine deaminase: cdd (SVXHr_1805).
dUMP => dUDP. ATP + dUMP <=> ADP + dUDP (R02098, EC 2.7.4.9). Catalysed by dTMP kinase: tmk.
dUMP => Deoxyuridine. dUMP + H2O <=> Deoxyuridine + Orthophosphate (R02102, EC 3.1.3.5). Catalysed by 5'/3'-nucleotidase: surE.
dCMP => Deoxycytidine. dCMP + H2O <=> Deoxycytidine + Orthophosphate (R01664, EC 3.1.3.5). Catalysed by 5'/3'-nucleotidase: surE.
dCMP <=> dCDP. ATP + dCMP <=> ADP + dCDP (R01665, EC 2.7.4.25). Catalysed by CMP/dCMP kinase: cmk.
Deoxycytidine => Deoxyuridine. Deoxycytidine + H2O <=> Deoxyuridine + Ammonia (R02485, EC 3.5.4.5). Catalysed by cytidine deaminase: cdd.
dCTP => dUTP. dCTP + H2O <=> dUTP + Ammonia (R02325, EC 3.5.4.13). Catalysed by dCTP deaminase: dcd2 (SVXHr_1862).
dTMP => Thymidine. dTMP + H2O <=> Thymidine + Orthophosphate (R01569, EC 3.1.3.5). Catalysed by 5'/3'-nucleotidase: surE.
Xanthosine 5'-phosphate => Xanthosine. Xanthosine 5'-phosphate + H2O <=> Xanthosine + Orthophosphate (R02719, EC 3.1.3.5). Catalysed by 5'/3'-nucleotidase: surE.
ATP => dATP. ATP + Formate <=> dATP + CO2 + H2O (R11634, EC 1.1.98.6). Catalysed by ribonucleoside-triphosphate reductase (formate): nrdD (SVXHr_0010).
GTP => dGTP. GTP + Formate <=> dGTP + CO2 + H2O (R11633, EC 1.1.98.6). Catalysed by ribonucleoside-triphosphate reductase (formate): nrdD.
UTP => dUTP. UTP + Formate <=> dUTP + CO2 + H2O (R11635, EC 1.1.98.6). Catalysed by ribonucleoside-triphosphate reductase (formate): nrdD.
CTP => dCTP. CTP + Formate <=> dCTP + CO2 + H2O (R11636, EC 1.1.98.6). Catalysed by ribonucleoside-triphosphate reductase (formate): nrdD.
XTP => Xanthosine 5'-phosphate. XTP + H2O <=> Xanthosine 5'-phosphate + Diphosphate (R02720, EC 3.6.1.66). Catalysed by XTP/dITP diphosphohydrolase: rdgB (SVXHr_0117).
dIDP <=> dITP. ATP + dIDP <=> ADP + dITP (R03530, EC 2.7.4.6). Catalysed by nucleoside-diphosphate kinase: ndk.
dITP => 2'-Deoxyinosine 5'-phosphate. dITP + H2O <=> 2'-Deoxyinosine 5'-phosphate + Diphosphate (R03531, EC 3.6.1.66). Catalysed by XTP/dITP diphosphohydrolase: rdgB.
2'-Deoxyinosine 5'-phosphate => Deoxyinosine. 2'-Deoxyinosine 5'-phosphate + H2O <=> Deoxyinosine + Orthophosphate (R12958, EC 3.1.3.5). Catalysed by 5'/3'-nucleotidase: surE.
IDP <=> ITP. ATP + IDP <=> ADP + ITP (R00722, EC 2.7.4.6). Catalysed by nucleoside-diphosphate kinase: ndk.
dAMP <=> dADP. ATP + dAMP <=> ADP + dADP (R01547, EC 2.7.4.3). Catalysed by adenylate kinase: adk; adenylate kinase: fap7.
dAMP => Deoxyadenosine. dAMP + H2O <=> Deoxyadenosine + Orthophosphate (R02088, EC 3.1.3.5). Catalysed by 5'/3'-nucleotidase: surE.

Name of this pathway: Nucleotide metabolism - Halorhabdus sp. SVX81
KEGG pathway hasv01232
Class: Pathway map

Modules complete in this genome
Adenine ribonucleotide biosynthesis, IMP => ADP,ATP (M00049)
Pyrimidine ribonucleotide biosynthesis, UMP => UDP/UTP,CDP/CTP (M00052)
Deoxyribonucleotide biosynthesis, ADP/GDP/CDP/UDP => dATP/dGTP/dCTP/dUTP (M00053)
Pyrimidine deoxyribonucleotide biosynthesis, UDP => dTTP (M00938)
